A KEGG organism pathway
Organism: Aggregatibacter actinomycetemcomitans HK1651 (Prokaryotes > Bacteria > other Gammaproteobacteria > Aggregatibacter)
Projected from a reference pathway through KEGG orthologs, so not all of it need apply to this organism.

[Genes]
- CF65_02763: DNA polymerase III, epsilon subunit, putative [K02342; EC 2.7.7.7]
- CF65_00229: DNA polymerase III, alpha subunit, putative [K02337; EC 2.7.7.7]
- CF65_02501: DNA polymerase III, subunits gamma and tau,putative' [K02343; EC 2.7.7.7]
- CF65_00302: DNA polymerase III, delta prime subunit,putative' [K02341; EC 2.7.7.7]
- CF65_01087: DNA polymerase III, delta subunit, putative [K02340; EC 2.7.7.7]
- CF65_02819: DNA polymerase III, psi subunit, putative [K02344; EC 2.7.7.7]
- CF65_01718: DNA polymerase III, chi subunit, putative [K02339; EC 2.7.7.7]
- CF65_00002: DNA polymerase III, beta subunit, putative [K02338; EC 2.7.7.7]
- CF65_01621: replicative DNA helicase, putative [K02314; EC 5.6.2.3]
- CF65_02398: DNA primase, putative [K02316; EC 2.7.7.101]
- CF65_01292: single-strand binding protein, putative [K03111]
- CF65_02762: ribonuclease H, putative [K03469; EC 3.1.26.4]
- CF65_00614: ribonuclease HII, putative [K03470; EC 3.1.26.4]
- CF65_00531: DNA polymerase I, putative [K02335; EC 2.7.7.7]
- CF65_02409: DNA ligase, putative [K01972; EC 6.5.1.2]

The pathway described above: DNA replication - Aggregatibacter actinomycetemcomitans HK1651
KEGG pathway aah03030
Class: Genetic Information Processing > Replication and repair
